Enterobacter-Hormaechei (paromita98/RECONSTRUCTION-OF-GENOME-SCALE-METABOLIC-MODEL): L-arginine degradation VI (arginase 2 pathway)
Organism: Enterobacter hormaechei
9 reactions and 3 genes.

1. L-Arginine amidinohydrolase, EC 3.5.3.1
   H2O + L-Arginine => Urea + Ornithine  (cytosol)

2. L-Ornithine:2-oxo-acid aminotransferase, EC 2.6.1.13
   2-Oxoglutarate + Ornithine <=> L-Glutamate + L-Glutamate5-semialdehyde  (cytosol)
   Genes: NZ_CP035385_1_4141142_4142464 or NZ_CP035385_1_4484702_4483521

3. L-glutamate 5-semialdehyde dehydratase (spontaneous)
   L-Glutamate5-semialdehyde => H2O + H+ + 1-Pyrroline-5-carboxylate  (cytosol)

4. L-Proline:NAD+ 5-oxidoreductase, EC 1.5.1.2
   2 H+ + NADH + 1-Pyrroline-5-carboxylate => NAD + L-Proline  (cytosol)

5. proline oxidase, EC 1.5.5.2
   L-Proline + Ubiquinone-8 => H+ + 1-Pyrroline-5-carboxylate + Ubiquinol-8  (cytosol)
   Genes: NZ_CP035385_1_1645207_1641275

6. L-Proline:NADP+ 5-oxidoreductase, EC 1.5.1.2
   2 H+ + NADPH + 1-Pyrroline-5-carboxylate => NADP + L-Proline  (cytosol)

7. L-ornithine:2-oxoglutarate aminotransferase, EC 2.6.1.13
   2-Oxoglutarate + Ornithine => H2O + H+ + L-Glutamate + 3,4-Dihydro-2H-Pyrrole-2-carboxylate  (cytosol)
   Genes: NZ_CP035385_1_4141142_4142464 or NZ_CP035385_1_4484702_4483521

8. trans-4-Hydroxy-L-proline:NAD+ 5-oxidoreductase, EC 1.5.1.2
   NAD + trans-4-Hydroxy-L-proline => 2 H+ + NADH + 3-Hydroxy-L-1-pyrroline-5-carboxylate  (cytosol)

9. trans-4-Hydroxy-L-proline:NADP+ 5-oxidoreductase, EC 1.5.1.2
   NADP + trans-4-Hydroxy-L-proline => 2 H+ + NADPH + 3-Hydroxy-L-1-pyrroline-5-carboxylate  (cytosol)